One subsystem of Path2Models BMID000000141244, a genome-scale metabolic model of Salmonella enterica subsp. enterica serovar Typhimurium str. 798: 19 reactions and 18 genes.
The model assigns no subsystems; reactions are grouped by the KEGG pathway of their KEGG reaction, so a group may be only a fragment of its pathway. Arrows are two-way because the pipeline did not curate directions.

1. Biotinyl-5'-AMP:apo-[carboxylase] ligase (AMP-forming), EC 6.3.4.10, 6.3.4.11, 6.3.4.15, 6.3.4.9
   H(+) + AMP + Holo-[carboxylase] <=> biotinyl-5'-AMP + Apo-[carboxylase]  (intracellular)
   Genes: UMN798_4484

2. biotin:CoA ligase (AMP-forming), EC 6.2.1.11, 6.3.4.10, 6.3.4.11, 6.3.4.15, 6.3.4.9
   H(+) + ATP + biotin <=> diphosphate(3-) + biotinyl-5'-AMP  (intracellular)
   Genes: UMN798_4484

3. 6-Carboxyhyxanoate:CoA ligase (AMP-forming), EC 6.2.1.14
   diphosphate(3-) + AMP + pimeloyl-CoA(5-) <=> CoA + pimelate(2-) + ATP  (intracellular)
   Genes: MetaCyc_GH9O_2721_MONOMER

4. 7,8-Diaminononanoate:carbon-dioxide cyclo-ligase, EC 6.3.3.3
   3 H(+) + dethiobiotin(1-) + ADP + phosphate <=> 7,8-diaminononanoate cation + CO(2) + ATP  (intracellular)
   Genes: UMN798_0865 or UMN798_1552 or MetaCyc_GH9O_1819_MONOMER or MetaCyc_GH9O_2719_MONOMER

5. 6-Carboxyhexanoyl-CoA:L-alanine C-carboxyhexanoyltransferase (decarboxylating), EC 2.3.1.47
   H(+) + L-alanine zwitterion + pimeloyl-CoA(5-) <=> 8-amino-7-oxononanoic acid zwitterion + CoA + CO(2)  (intracellular)
   Genes: UMN798_0863 or MetaCyc_GH9O_2721_MONOMER

6. S-Adenosyl-L-methionine:8-amino-7-oxononanoate aminotransferase, EC 2.6.1.62
   8-amino-7-oxononanoic acid zwitterion + S-adenosyl-L-methionine <=> 7,8-diaminononanoate cation + S-adenosyl-4-methylthio-2-oxobutanoate  (intracellular)
   Genes: UMN798_0861 or MetaCyc_GH9O_2723_MONOMER

7. RXN-11484.c, EC 2.3.1.47
   8-amino-7-oxononanoic acid zwitterion + CO(2) + holo-[acyl-carrier protein] <=> Pimelyl-[acyl-carrier protein] + L-alanine zwitterion  (intracellular)
   Genes: UMN798_0863

8. pimelyl-[acyl-carrier protein] methyl ester hydrolase, EC 3.1.1.85
   Pimelyl-[acyl-carrier protein] + methanol <=> Pimelyl-[acyl-carrier protein] methyl ester + H2O  (intracellular)
   Genes: UMN798_3812

9. pimelyl-[acyl-carrier protein]-methyl-ester:NADP+ oxidoreductase, EC 1.3.1.10
   H(+) + NADPH + Enoylpimeloyl-[acp] methyl ester <=> Pimelyl-[acyl-carrier protein] methyl ester + NADP(+)  (intracellular)
   Genes: UMN798_1788

10. 3-hydroxyglutaryl-[acp]-methyl-ester:NADP+ oxidoreductase, EC 1.1.1.100
   H(+) + NADPH + 3-Ketoglutaryl-[acp] methyl ester <=> NADP(+) + 3-Hydroxyglutaryl-[acp] methyl ester  (intracellular)
   Genes: UMN798_1242

11. 3-hydroxyglutaryl-[acp]-methyl-ester hydro-lyase, EC 4.2.1.59
   H2O + Enoylglutaryl-[acp] methyl ester <=> 3-Hydroxyglutaryl-[acp] methyl ester  (intracellular)
   Genes: UMN798_0248

12. glutaryl-[acp]-methyl-ester:NADP+ oxidoreductase, EC 1.3.1.10
   H(+) + NADPH + Enoylglutaryl-[acp] methyl ester <=> NADP(+) + Glutaryl-[acp] methyl ester  (intracellular)
   Genes: UMN798_1788

13. glutaryl-[acp]-methyl-ester:malonyl-[acyl-carrier protein] C-acyltransferase (decarboxylating), EC 2.3.1.179, 2.3.1.41
   CO(2) + holo-[acyl-carrier protein] + 3-Ketopimeloyl-[acp] methyl ester <=> carboxyacetyl-[acyl-carrier protein] + Glutaryl-[acp] methyl ester  (intracellular)
   Genes: UMN798_2565 or UMN798_1244

14. S-adenosyl-L-methionine:malonyl-CoA O-methyltransferase, EC 2.1.1.197
   H(+) + S-adenosyl-L-homocysteine + Malonyl-[acp] methyl ester <=> S-adenosyl-L-methionine + carboxyacetyl-[acyl-carrier protein]  (intracellular)
   Genes: UMN798_0864

15. dethiobiotin:sulfur sulfurtransferase, EC 2.8.1.6
   2 H(+) + dethiobiotin(1-) + 2 S-adenosyl-L-methionine + 2 e(-) + a sulfur acceptor <=> biotin + 2 5'-deoxyadenosine + 2 L-methionine zwitterion  (intracellular)
   Genes: UMN798_0862

16. Biotin sulfoxide reductase, EC 1.-.-.-
   H2O + biotin + NADP(+) <=> H(+) + biotinate sulfoxide + NADPH  (intracellular)
   Genes: UMN798_3957

17. malonyl-[acyl-carrier protein]-methyl-ester:malonyl-[acyl-carrier protein] C-acyltransferase, EC 2.3.1.179, 2.3.1.41
   CO(2) + holo-[acyl-carrier protein] + 3-Ketoglutaryl-[acp] methyl ester <=> carboxyacetyl-[acyl-carrier protein] + Malonyl-[acp] methyl ester  (intracellular)
   Genes: UMN798_2565 or UMN798_1244

18. 3-hydroxypimeloyl-[acp]-methyl-ester:NADP+ oxidoreductase, EC 1.1.1.100
   H(+) + NADPH + 3-Ketopimeloyl-[acp] methyl ester <=> NADP(+) + 3-Hydroxypimeloyl-[acp] methyl ester  (intracellular)
   Genes: UMN798_1242

19. 3-hydroxypimeloyl-[acp]-methyl-ester hydro-lyase, EC 4.2.1.59
   H2O + Enoylpimeloyl-[acp] methyl ester <=> 3-Hydroxypimeloyl-[acp] methyl ester  (intracellular)
   Genes: UMN798_0248

Subsystem: Biotin metabolism